methylerythritol phosphate pathway I in Turicimonas muris
Subsystem of YL45 (AGStecher/OMM12-Resource), a genome-scale metabolic model of Turicimonas muris. It holds 13 reactions and 6 genes.

1. CTP: 2-C-Methyl-D-erythritol 4-phosphate cytidylyltransferase (rxn03907_c0), EC 2.7.7.60
   CTP + 2-C-methyl-D-erythritol4-phosphate ⇌ PPi + 4--cytidine5-diphospho-2-C-methyl-D-erythritol  (cytosol)

2. ATP:4-(Cytidine 5'-diphospho)-2-C-methyl-D-erythritol 2-phosphotransferase (rxn03908_c0), EC 2.7.1.148
   ATP + 4--cytidine5-diphospho-2-C-methyl-D-erythritol → H+ + ADP + 2-phospho-4--cytidine5-diphospho-2-C-methyl-D-erythritol  (cytosol)
   Genes: QQQ97902_1

3. 2-Phospho-4-(cytidine 5'-diphospho)-2-C-methyl-D-erythritol CMP-lyase (cyclizing) (rxn03910_c0), EC 4.6.1.12
   2-phospho-4--cytidine5-diphospho-2-C-methyl-D-erythritol → CMP + 2-C-methyl-D-erythritol2-4-cyclodiphosphate  (cytosol)
   Genes: QQQ97063_1

4. 2C-methyl-D-erythritol 2,4 cyclodiphosphate dehydratase (rxn05293_c0), EC 1.17.7.3
   H+ + NADH + 2-C-methyl-D-erythritol2-4-cyclodiphosphate → H2O + NAD + 1-Hydroxy-2-methyl-2-butenyl 4-diphosphate  (cytosol)
   Genes: QQQ98045_1

5. isopentenyl-diphosphate:NAD(P)+ oxidoreductase (rxn04113_c0), EC 1.17.7.4, 1.17.1.2
   H+ + NADPH + 1-Hydroxy-2-methyl-2-butenyl 4-diphosphate → H2O + NADP + Isopentenyldiphosphate  (cytosol)
   Genes: QQQ96283_1

6. Isopentenyl-diphosphate delta3-delta2-isomerase (rxn00830_c0), EC 5.3.3.2
   Isopentenyldiphosphate ⇌ DMAPP  (cytosol)

7. 1-hydroxy-2-methyl-2-(E)-butenyl 4-diphosphate reductase (dmpp) (rxn08352_c0), EC 1.17.7.4, 1.17.1.2
   H2O + NAD + DMAPP → H+ + NADH + 1-Hydroxy-2-methyl-2-butenyl 4-diphosphate  (cytosol)
   Genes: QQQ96283_1

8. dimethyallyl diphosphate:NADP+ oxidoreductase (rxn04996_c0), EC 1.17.7.4, 1.17.1.2
   H+ + NADPH + 1-Hydroxy-2-methyl-2-butenyl 4-diphosphate → H2O + NADP + DMAPP  (cytosol)
   Genes: QQQ96283_1

9. isopentenyl-diphosphate:NAD+ oxidoreductase (rxn08756_c0), EC 1.17.7.4, 1.17.1.2
   H+ + NADH + 1-Hydroxy-2-methyl-2-butenyl 4-diphosphate → H2O + NAD + Isopentenyldiphosphate  (cytosol)
   Genes: QQQ96283_1

10. (E)-4-hydroxy-3-methylbut-2-enyl-diphosphate synthase (rxn26477_c0), EC 1.17.7.3
   2 H+ + 2-C-methyl-D-erythritol2-4-cyclodiphosphate + 2 Reducedferredoxin → H2O + 1-Hydroxy-2-methyl-2-butenyl 4-diphosphate + 2 Oxidizedferredoxin  (cytosol)
   Genes: QQQ98045_1

11. 1-Deoxy-D-xylulose-5-phosphate pyruvate-lyase (carboxylating) (rxn03909_c0), EC 2.2.1.7, 4.1.3.37
   H+ + Pyruvate + Glyceraldehyde3-phosphate → CO2 + 1-deoxy-D-xylulose5-phosphate  (cytosol)
   Genes: QQQ97054_1

12. 1-Deoxy-D-xylulose-5-phosphate isomeroreductase (rxn03958_c0), EC 1.1.1.267
   NADP + 2-C-methyl-D-erythritol4-phosphate ⇌ H+ + NADPH + 1-deoxy-D-xylulose5-phosphate  (cytosol)
   Genes: QQQ97145_1

13. Isopentenyl phosphate isomerase (rxn13773_c0), EC 5.3.3.2
   Isopentenyl phosphate ⇌ DMAP  (cytosol)

Genes: QQQ97902_1, QQQ97054_1, QQQ97063_1, QQQ97145_1, QQQ96283_1, QQQ98045_1